Pentose phosphate pathway in an organism or community that the file does not name
Subsystem of GFM_TBepimetabat4163_SEED_model (celawson87/reverseEcology), a genome-scale metabolic model of an organism or community that the file does not name. It holds 5 reactions and 5 genes.
The model file names no subsystems; reactions are grouped by the subsystem or pathway that their identifiers have in BiGG, VMH, KEGG or MetaCyc, so a group may be only a fragment of its pathway.

- Sedoheptulose7-phosphate + Glyceraldehyde3-phosphate ⇌ D-Erythrose4-phosphate + D-fructose-6-phosphate in the cytosol_0. Sedoheptulose-7-phosphate:D-glyceraldehyde-3-phosphate (EC 2.2.1.2), encoded by kb|g.236066.CDS.900.
- NADP + beta-D-Glucose 6-phosphate ⇌ H+ + 6-phospho-D-glucono-1-5-lactone + NADPH in the cytosol_0. beta-D-Glucose-6-phosphate:NADP+ 1-oxoreductase (EC 1.1.1.49), encoded by kb|g.236066.CDS.899.
- H2O + 6-phospho-D-glucono-1-5-lactone → H+ + 6-Phospho-D-gluconate in the cytosol_0. 6-Phospho-D-glucono-1,5-lactone lactonohydrolase (EC 3.1.1.31), encoded by kb|g.236066.CDS.622.
- NADP + 6-Phospho-D-gluconate → CO2 + D-Ribulose5-phosphate + NADPH in the cytosol_0. 6-Phospho-D-gluconate:NADP+ 2-oxidoreductase (decarboxylating) (EC 1.1.1.44), encoded by kb|g.236066.CDS.898.
- ribose-5-phosphate ⇌ D-Ribulose5-phosphate in the cytosol_0. D-Ribose-5-phosphate ketol-isomerase (EC 5.3.1.6), encoded by kb|g.236066.CDS.1035.

Genes: kb|g.236066.CDS.900, kb|g.236066.CDS.899, kb|g.236066.CDS.1035, kb|g.236066.CDS.898, kb|g.236066.CDS.622